Glycerophospholipid metabolism in Escherichia coli 2866450 (part 2 of 2)
Subsystem of AGORA2 Escherichia coli 2866450, a genome-scale metabolic model of Escherichia coli 2866450, version 2.01. It holds 206 reactions and 73 genes.

- H+ + Phosphatidylserine (14-methyl-hexadecanoyl, anteiso-C17) => CO2 + Phosphatidylethanolamine (14-methyl-hexadecanoyl, anteiso-C17) in the cytosol. anteisoheptadecanoyl-phosphatidylserine decarboxylase (EC 4.1.1.65), encoded by EC2866450_RS24580.
- Glycerol 3-phosphate + H+ + fa1coa,Iso-C14:0 CoA Isotetradecanoyl-CoA => 1-isotetradecanoyl-sn-glycerol 3-phosphate (12-methyl-tridecanoyl, iso-C14) + CoA in the cytosol. isotetradecanoyl-glycerol-3-phosphate O-acyltransferase (EC 2.3.1.15), encoded by (WP_001272796.1 or EC2866450_RS23845) or (EC2866450_RS06910 and EC2866450_RS18560).
- 1-isotetradecanoyl-sn-glycerol 3-phosphate (12-methyl-tridecanoyl, iso-C14) + fa1coa,Iso-C14:0 CoA Isotetradecanoyl-CoA => CoA + H+ + 1,2-diisotetradecanoyl-sn-glycerol 3-phosphate (12-methyl-tridecanoyl, iso-C14) in the cytosol. isotetradecanoyl-1-acylglycerol-3-phosphate O-acyltransferase (EC 2.3.1.51), encoded by EC2866450_RS18360 or WP_000965712.1 or WP_001162829.1.
- CTP + H+ + 1,2-diisotetradecanoyl-sn-glycerol 3-phosphate (12-methyl-tridecanoyl, iso-C14) => CDP-1,2-diisotetradecanoylglycerol (12-methyl-tridecanoyl, iso-C14) + Diphosphate in the cytosol. isotetradecanoyl-phosphatidate cytidylyltransferase (EC 2.7.7.41), encoded by EC2866450_RS08635 or EC2866450_RS01735 or WP_000922446.1.
- CDP-1,2-diisotetradecanoylglycerol (12-methyl-tridecanoyl, iso-C14) + Glycerol 3-phosphate => CMP + H+ + Phosphatidylglycerophosphate (12-methyltridecanoyl, iso-C14) in the cytosol. isotetradecanoyl-CDPdiacylglycerolsn-glycerol-3-phosphate 3-phosphatidyltransferase (EC 2.7.8.5), encoded by WP_001160187.1 or EC2866450_RS08630 or EC2866450_RS11655.
- H2O + Phosphatidylglycerophosphate (12-methyltridecanoyl, iso-C14) => Phosphatidylglycerol (12-methyltridecanoyl, iso-C14) + phosphate in the cytosol. isotetradecanoyl-Phosphatidylglycerophosphate phosphohydrolase (EC 3.1.3.27), encoded by (WP_000154044.1 or EC2866450_RS03140) or (WP_001256538.1 or EC2866450_RS08020).
- CDP-1,2-diisotetradecanoylglycerol (12-methyl-tridecanoyl, iso-C14) + L-serine => CMP + H+ + Phosphatidylserine (12-methyl-tridecanoyl, iso-C14) in the cytosol. isotetradecanoyl-CDPdiacylglycerol-serine O-phosphatidyltransferase (EC 2.7.8.8), encoded by EC2866450_RS15335.
- H+ + Phosphatidylserine (12-methyl-tridecanoyl, iso-C14) => CO2 + Phosphatidylethanolamine (12-methyl-tridecanoyl, iso-C14) in the cytosol. isotetradecanoyl-phosphatidylserine decarboxylase (EC 4.1.1.65), encoded by EC2866450_RS24580.
- Glycerol 3-phosphate + H+ + fa3coa,Iso-C15:0 CoA Isopentadecanoyl-CoA => 1-isopentadecanoyl-sn-glycerol 3-phosphate (13-methyl-tetradecanoyl, iso-C15) + CoA in the cytosol. isopentadecanoyl-glycerol-3-phosphate O-acyltransferase (EC 2.3.1.15), encoded by (WP_001272796.1 or EC2866450_RS23845) or (EC2866450_RS18560 and EC2866450_RS06910).
- 1-isopentadecanoyl-sn-glycerol 3-phosphate (13-methyl-tetradecanoyl, iso-C15) + fa3coa,Iso-C15:0 CoA Isopentadecanoyl-CoA => CoA + H+ + 1,2-diisopentadecanoyl-sn-glycerol 3-phosphate (13-methyl-tetradecanoyl, iso-C15) in the cytosol. isopentadecanoyl-1-acylglycerol-3-phosphate O-acyltransferase (EC 2.3.1.51), encoded by WP_000965712.1 or EC2866450_RS18360 or WP_001162829.1.
- CTP + H+ + 1,2-diisopentadecanoyl-sn-glycerol 3-phosphate (13-methyl-tetradecanoyl, iso-C15) => CDP-1,2-diisopentadecanoylglycerol (13-methyl-tetradecanoyl, iso-C15) + Diphosphate in the cytosol. isopentadecanoyl-phosphatidate cytidylyltransferase (EC 2.7.7.41), encoded by EC2866450_RS08635 or WP_000922446.1 or EC2866450_RS01735.
- CDP-1,2-diisopentadecanoylglycerol (13-methyl-tetradecanoyl, iso-C15) + Glycerol 3-phosphate => CMP + H+ + Phosphatidylglycerophosphate (13-methyltetradecanoyl, iso-C15) in the cytosol. isopentadecanoyl-CDPdiacylglycerolsn-glycerol-3-phosphate 3-phosphatidyltransferase (EC 2.7.8.5), encoded by EC2866450_RS08630 or WP_001160187.1 or EC2866450_RS11655.
- H2O + Phosphatidylglycerophosphate (13-methyltetradecanoyl, iso-C15) => Phosphatidylglycerol (13-methyltetradecanoyl, iso-C15) + phosphate in the cytosol. isopentadecanoyl-Phosphatidylglycerophosphate phosphohydrolase (EC 3.1.3.27), encoded by (WP_000154044.1 or EC2866450_RS03140) or (WP_001256538.1 or EC2866450_RS08020).
- CDP-1,2-diisopentadecanoylglycerol (13-methyl-tetradecanoyl, iso-C15) + L-serine => CMP + H+ + Phosphatidylserine (13-methyl-tetradecanoyl, iso-C15) in the cytosol. isopentadecanoyl-CDPdiacylglycerol-serine O-phosphatidyltransferase (EC 2.7.8.8), encoded by EC2866450_RS15335.
- H+ + Phosphatidylserine (13-methyl-tetradecanoyl, iso-C15) => CO2 + Phosphatidylethanolamine (13-methyl-tetradecanoyl, iso-C15) in the cytosol. isopentadecanoyl-phosphatidylserine decarboxylase (EC 4.1.1.65), encoded by EC2866450_RS24580.
- Glycerol 3-phosphate + H+ + fa6coa,Iso-C16:0 CoA Isohexadecanoyl-CoA => 1-isohexadecanoyl-sn-glycerol 3-phosphate (14-methyl-pentadecanoyl, iso-C16) + CoA in the cytosol. isohexadecanoyl-glycerol-3-phosphate O-acyltransferase (EC 2.3.1.15), encoded by (EC2866450_RS23845 or WP_001272796.1) or (EC2866450_RS06910 and EC2866450_RS18560).
- 1-isohexadecanoyl-sn-glycerol 3-phosphate (14-methyl-pentadecanoyl, iso-C16) + fa6coa,Iso-C16:0 CoA Isohexadecanoyl-CoA => CoA + H+ + 1,2-diisohexadecanoyl-sn-glycerol 3-phosphate (14-methyl-pentadecanoyl, iso-C16) in the cytosol. isohexadecanoyl-1-acylglycerol-3-phosphate O-acyltransferase (EC 2.3.1.51), encoded by WP_001162829.1 or EC2866450_RS18360 or WP_000965712.1.
- CTP + H+ + 1,2-diisohexadecanoyl-sn-glycerol 3-phosphate (14-methyl-pentadecanoyl, iso-C16) => CDP-1,2-diisohexadecanoylglycerol (14-methyl-pentadecanoyl, iso-C16) + Diphosphate in the cytosol. isohexadecanoyl-phosphatidate cytidylyltransferase (EC 2.7.7.41), encoded by EC2866450_RS08635 or EC2866450_RS01735 or WP_000922446.1.
- CDP-1,2-diisohexadecanoylglycerol (14-methyl-pentadecanoyl, iso-C16) + Glycerol 3-phosphate => CMP + H+ + Phosphatidylglycerophosphate (14-methylpentadecanoyl, iso-C16) in the cytosol. isohexadecanoyl-CDPdiacylglycerolsn-glycerol-3-phosphate 3-phosphatidyltransferase (EC 2.7.8.5), encoded by EC2866450_RS11655 or WP_001160187.1 or EC2866450_RS08630.
- H2O + Phosphatidylglycerophosphate (14-methylpentadecanoyl, iso-C16) => Phosphatidylglycerol (14-methylpentadecanoyl, iso-C16) + phosphate in the cytosol. isohexadecanoyl-Phosphatidylglycerophosphate phosphohydrolase (EC 3.1.3.27), encoded by (EC2866450_RS03140 or WP_000154044.1) or (WP_001256538.1 or EC2866450_RS08020).
- CDP-1,2-diisohexadecanoylglycerol (14-methyl-pentadecanoyl, iso-C16) + L-serine => CMP + H+ + Phosphatidylserine (14-methyl-pentadecanoyl, iso-C16) in the cytosol. isohexadecanoyl-CDPdiacylglycerol-serine O-phosphatidyltransferase (EC 2.7.8.8), encoded by EC2866450_RS15335.
- H+ + Phosphatidylserine (14-methyl-pentadecanoyl, iso-C16) => CO2 + Phosphatidylethanolamine (14-methyl-pentadecanoyl, iso-C16) in the cytosol. isohexadecanoyl-phosphatidylserine decarboxylase (EC 4.1.1.65), encoded by EC2866450_RS24580.
- Glycerol 3-phosphate + fa11coa, Iso-C17:0 CoA Isoheptadecanoyl-CoA => 1-isoheptadecanoyl-sn-glycerol 3-phosphate (15-methyl-hexadecanoyl, iso-C17) + CoA in the cytosol. isoheptadecanoyl-glycerol-3-phosphate O-acyltransferase (EC 2.3.1.15), encoded by (WP_001272796.1 or EC2866450_RS23845) or (EC2866450_RS06910 and EC2866450_RS18560).
- 1-isoheptadecanoyl-sn-glycerol 3-phosphate (15-methyl-hexadecanoyl, iso-C17) + fa11coa, Iso-C17:0 CoA Isoheptadecanoyl-CoA => CoA + 1,2-diisoheptadecanoyl-sn-glycerol 3-phosphate (15-methyl-hexadecanoyl, iso-C17) in the cytosol. isoheptadecanoyl-1-acylglycerol-3-phosphate O-acyltransferase (EC 2.3.1.51), encoded by WP_001162829.1 or EC2866450_RS18360 or WP_000965712.1.
- CTP + H+ + 1,2-diisoheptadecanoyl-sn-glycerol 3-phosphate (15-methyl-hexadecanoyl, iso-C17) => CDP-1,2-diisoheptadecanoylglycerol (15-methyl-hexadecanoyl, iso-C17) + Diphosphate in the cytosol. isoheptadecanoyl-phosphatidate cytidylyltransferase (EC 2.7.7.41), encoded by WP_000922446.1 or EC2866450_RS01735 or EC2866450_RS08635.
- CDP-1,2-diisoheptadecanoylglycerol (15-methyl-hexadecanoyl, iso-C17) + Glycerol 3-phosphate => CMP + H+ + Phosphatidylglycerophosphate (15-methyl-hexadecanoyl, iso-C17) in the cytosol. isoheptadecanoyl-CDPdiacylglycerolsn-glycerol-3-phosphate 3-phosphatidyltransferase (EC 2.7.8.5), encoded by EC2866450_RS11655 or WP_001160187.1 or EC2866450_RS08630.
- H2O + Phosphatidylglycerophosphate (15-methyl-hexadecanoyl, iso-C17) => Phosphatidylglycerol (15-methyl-hexadecanoyl, iso-C17) + phosphate in the cytosol. isoheptadecanoyl-Phosphatidylglycerophosphate phosphohydrolase (EC 3.1.3.27), encoded by (WP_000154044.1 or EC2866450_RS03140) or (WP_001256538.1 or EC2866450_RS08020).
- CDP-1,2-diisoheptadecanoylglycerol (15-methyl-hexadecanoyl, iso-C17) + L-serine => CMP + H+ + Phosphatidylserine (15-methyl-hexadecanoyl, iso-C17) in the cytosol. isoheptadecanoyl-CDPdiacylglycerol-serine O-phosphatidyltransferase (EC 2.7.8.8), encoded by EC2866450_RS15335.
- H+ + Phosphatidylserine (15-methyl-hexadecanoyl, iso-C17) => CO2 + Phosphatidylethanolamine (15-methyl-hexadecanoyl, iso-C17) in the cytosol. isoheptadecanoyl-phosphatidylserine decarboxylase (EC 4.1.1.65), encoded by EC2866450_RS24580.
- Glycerol 3-phosphate + NAD+ <=> Dihydroxyacetone phosphate + H+ + NADH in the cytosol. Glycerol-3-Phosphate Dehydrogenase (NAD) (EC 1.1.1.94), encoded by EC2866450_RS21560 or EC2866450_RS21560.
- Dihydroxyacetone phosphate + H2O => glycerone + phosphate in the cytosol. Alkaline Phosphatase (EC 3.1.3.1), encoded by (WP_001351506.1 or EC2866450_RS02795) or WP_000114234.1.
- Acyl coenzyme A + Dihydroxyacetone phosphate <=> 1-acylglycerone 3-phosphate(2-) + CoA + H+ in the cytosol. Acyl-CoA:glycerone-phosphate O-acyltransferase, encoded by WP_001122789.1 or EC2866450_RS23670.
- Glycerol 3-phosphate + NADP+ => Dihydroxyacetone phosphate + H+ + NADPH in the cytosol. glycerol-3-phosphate dehydrogenase (NADP) (EC 1.1.1.94), encoded by EC2866450_RS21560 or EC2866450_RS21560.
- Glycerol 3-phosphate + Ubiquinone-8 => Dihydroxyacetone phosphate + Ubiquinol-8 in the cytosol. glycerol-3-phosphate dehydrogenase (ubiquinone-8) (EC 1.1.99.5), encoded by WP_000448140.1.
- Glycerol 3-phosphate + Menaquinone 8 => Dihydroxyacetone phosphate + Menaquinol 8 in the cytosol. glycerol-3-phosphate dehydrogenase (menaquinone-8) (EC 1.1.99.5), encoded by EC2866450_RS20490 or ((WP_001209921.1 or EC2866450_RS13350) and (WP_000857257.1 or EC2866450_RS13345)).
- 2-Demethylmenaquinone 8 + Glycerol 3-phosphate => 2-Demethylmenaquinol 8 + Dihydroxyacetone phosphate in the cytosol. glycerol-3-phosphate dehydrogenase (demethylmenaquinone-8) (EC 1.1.99.5), encoded by EC2866450_RS20490 or ((WP_000857257.1 or EC2866450_RS13345) and (WP_001209921.1 or EC2866450_RS13350)).
- FAD + Glycerol 3-phosphate => Dihydroxyacetone phosphate + FADH2 in the cytosol. glycerol 3 phosphate dehydrogenase FAD irreversible, encoded by (EC2866450_RS13350 or WP_001209921.1) or EC2866450_RS20490 or (WP_000857257.1 or EC2866450_RS13345) or WP_000448140.1.
- Glycerophosphodiester + H2O <=> Glycerol 3-phosphate + H+ + alcohol in the cytosol. Glycerophosphodiester glycerophosphohydrolase, encoded by WP_003966359.1.
- CDP-1,2-ditetradecanoylglycerol + L-serine => CMP + H+ + phosphatidylserine (ditetradecanoyl, n-C14:0) in the cytosol. Phosphatidylserine syntase (n-C14:0) (EC 2.7.8.8), encoded by EC2866450_RS15335.
- H+ + phosphatidylserine (ditetradecanoyl, n-C14:0) => CO2 + phosphatidylethanolamine (ditetradecanoyl, n-C14:0) in the cytosol. Phosphatidylserine decarboxylase (n-C14:0) (EC 4.1.1.65), encoded by EC2866450_RS24580.
- N-Acyl-L-amino acid + H2O <=> R total + H+ + L-2-Amino acid in the cytosol. N-Acyl-L-amino-acid amidohydrolase, encoded by WP_001277801.1.
- ATP + CoA + Pimelate => AMP + Pimeloyl-CoA + Diphosphate in the cytosol. 6-carboxyhexanoate-CoA ligase (EC 6.2.1.14), no gene assigned.
- 1,2-Diacyl-sn-glycerol (didodecanoyl, n-C12:0) + ATP => ADP + H+ + 1,2-didodecanoyl-sn-glycerol 3-phosphate in the cytosol. diacylglycerol kinase (n-C12:0) (EC 2.7.1.107), encoded by EC2866450_RS23850 or WP_000002907.1.
- 1,2-Diacyl-sn-glycerol (ditetradecanoyl, n-C14:0) + ATP => ADP + H+ + 1,2-ditetradecanoyl-sn-glycerol 3-phosphate in the cytosol. diacylglycerol kinase (n-C14:0) (EC 2.7.1.107), encoded by WP_000002907.1 or EC2866450_RS23850.
- 1,2-Diacyl-sn-glycerol (ditetradec-7-enoyl, n-C14:1) + ATP => ADP + H+ + 1,2-ditetradec-7-enoyl-sn-glycerol 3-phosphate in the cytosol. diacylglycerol kinase (n-C14:1) (EC 2.7.1.107), encoded by EC2866450_RS23850 or WP_000002907.1.
- 1,2-Diacyl-sn-glycerol (dihexadecanoyl, n-C16:0) + ATP => ADP + H+ + 1,2-dihexadecanoyl-sn-glycerol 3-phosphate in the cytosol. diacylglycerol kinase (n-C16:0) (EC 2.7.1.107), encoded by WP_000002907.1 or EC2866450_RS23850.
- 1,2-Diacyl-sn-glycerol (dihexadec-9-enoyl, n-C16:1) + ATP => ADP + H+ + 1,2-dihexadec-9-enoyl-sn-glycerol 3-phosphate in the cytosol. diacylglycerol kinase (n-C16:1) (EC 2.7.1.107), encoded by EC2866450_RS23850 or WP_000002907.1.
- 1,2-Diacyl-sn-glycerol (dioctadecanoyl, n-C18:0) + ATP => ADP + H+ + 1,2-dioctadecanoyl-sn-glycerol 3-phosphate in the cytosol. diacylglycerol kinase (n-C18:0) (EC 2.7.1.107), encoded by WP_000002907.1 or EC2866450_RS23850.
- 1,2-Diacyl-sn-glycerol (dioctadec-11-enoyl, n-C18:1) + ATP => ADP + H+ + 1,2-dioctadec-11-enoyl-sn-glycerol 3-phosphate in the cytosol. diacylglycerol kinase (n-C18:1) (EC 2.7.1.107), encoded by EC2866450_RS23850 or WP_000002907.1.
- (2-Aminoethyl)phosphonate + CTP + H+ => CMP-2-aminoethylphosphonate + Diphosphate in the cytosol. Ethanolamine-Phosphate Cytidylyltransferase (EC 2.7.7.14), encoded by EC2866450_RS04210.
- Glycerol 1,2-cyclic phosphate + H2O <=> DL-Glyceryl 1-phosphate in the cytosol. Glycerol 1,2-cyclic phosphate 2-glycerophosphohydrolase, encoded by WP_003966359.1.
- sn-Glycero-3-phosphocholine + H2O => Choline + Glycerol 3-phosphate + H+ in the cytosol. Glycerophosphodiester Phosphodiesterase (Glycerophosphocholine) (EC 3.1.4.2, 3.1.4.46), encoded by (WP_000073590.1 or EC2866450_RS20605) or EC2866450_RS13335 or WP_003966359.1.
- Choline + NADP+ <=> betaine aldehyde + H+ + NADPH in the cytosol. Choline dehydrogenase (NADP), encoded by WP_001349988.1 or EC2866450_RS25130 or EC2866450_RS09225 or EC2866450_RS02535 or EC2866450_RS21435 or EC2866450_RS07815 or WP_000737340.1.
- cholesterol + Phosphatidylcholine => lysophosphatidylcholine + cholesterol ester in the cytosol. Phosphatidylcholine:Sterol O-Acyltransferase (EC 2.3.1.43), encoded by WP_000524966.1 or EC2866450_RS04935 or WP_000118864.1.
- 2-Acyl-Sn-Glycero-3-Phosphocholine <=> lysophosphatidylcholine in the cytosol. Lysolecithin 2,3-acylmutase, encoded by WP_000071134.1 or EC2866450_RS19285.
- 1,2-Dianteisoheptadecanoyl-sn-glycerol + ATP => ADP + H+ + 1,2-dianteisoheptadecanoyl-sn-glycerol 3-phosphate (14-methyl-hexadecanoyl, anteiso-C17) in the cytosol. anteisoheptadecanoyl-Diacylglycerol kinase (EC 2.7.1.107), encoded by EC2866450_RS23850 or WP_000002907.1.
- 1,2-Dianteisopentadecanoyl-sn-glycerol + ATP => ADP + H+ + 1,2-dianteisopentadecanoyl-sn-glycerol 3-phosphate (12-methyl-tetradecanoyl, anteiso-C15) in the cytosol. anteisopentadecanoyl-Diacylglycerol kinase (EC 2.7.1.107), encoded by WP_000002907.1 or EC2866450_RS23850.
- 1,2-Diisoheptadecanoyl-sn-glycerol + ATP => ADP + H+ + 1,2-diisoheptadecanoyl-sn-glycerol 3-phosphate (15-methyl-hexadecanoyl, iso-C17) in the cytosol. isoheptadecanoyl-Diacylglycerol kinase (EC 2.7.1.107), encoded by WP_000002907.1 or EC2866450_RS23850.
- 1,2-Diisohexadecanoyl-sn-glycerol + ATP => ADP + H+ + 1,2-diisohexadecanoyl-sn-glycerol 3-phosphate (14-methyl-pentadecanoyl, iso-C16) in the cytosol. isohexadecanoyl-Diacylglycerol kinase (EC 2.7.1.107), encoded by WP_000002907.1 or EC2866450_RS23850.
- 1,2-Diisopentadecanoyl-sn-glycerol + ATP => ADP + H+ + 1,2-diisopentadecanoyl-sn-glycerol 3-phosphate (13-methyl-tetradecanoyl, iso-C15) in the cytosol. isopentadecanoyl-Diacylglycerol kinase (EC 2.7.1.107), encoded by EC2866450_RS23850 or WP_000002907.1.
- 1,2-Diisotetradecanoyl-sn-glycerol + ATP => ADP + H+ + 1,2-diisotetradecanoyl-sn-glycerol 3-phosphate (12-methyl-tridecanoyl, iso-C14) in the cytosol. isotetradecanoyl-Diacylglycerol kinase (EC 2.7.1.107), encoded by WP_000002907.1 or EC2866450_RS23850.
- 1-Acyl-sn-glycero-3-phosphoethanolamine (n-C12:0) + H2O => laurate + sn-Glycero-3-phosphoethanolamine + H+ in the cytosol. Lysophospholipase L1 (2-acylglycerophosphoethanolamine, n-C12:0) (EC 3.1.1.5), encoded by WP_000487654.1 or EC2866450_RS22680.
- sn-Glycero-3-phosphoethanolamine + H2O => Ethanolamine + Glycerol 3-phosphate + H+ in the cytosol. Glycerophosphodiester phosphodiesterase (Glycerophosphoethanolamine) (EC 3.1.4.46), encoded by (WP_000073590.1 or EC2866450_RS20605) or EC2866450_RS13335 or WP_003966359.1.
- 1-Acyl-sn-glycero-3-phosphoethanolamine (n-C14:0) + H2O => sn-Glycero-3-phosphoethanolamine + H+ + tetradecanoate (n-C14:0) in the cytosol. Lysophospholipase L1 (2-acylglycerophosphoethanolamine, n-C14:0) (EC 3.1.1.5), encoded by WP_000487654.1 or EC2866450_RS22680.
- 1-Acyl-sn-glycero-3-phosphoethanolamine (n-C14:1) + H2O => sn-Glycero-3-phosphoethanolamine + H+ + tetradecenoate (n-C14:1) in the cytosol. Lysophospholipase L1 (2-acylglycerophosphoethanolamine, n-C14:1) (EC 3.1.1.5), encoded by EC2866450_RS22680 or WP_000487654.1.
- 1-Acyl-sn-glycero-3-phosphoethanolamine (n-C16:0) + H2O => sn-Glycero-3-phosphoethanolamine + H+ + Hexadecanoate (n-C16:0) in the cytosol. Lysophospholipase L1 (2-acylglycerophosphoethanolamine, n-C16:0) (EC 3.1.1.5), encoded by WP_000487654.1 or EC2866450_RS22680.
- 1-Acyl-sn-glycero-3-phosphoethanolamine (n-C16:1) + H2O => sn-Glycero-3-phosphoethanolamine + H+ + Hexadecenoate (n-C16:1) in the cytosol. Lysophospholipase L1 (2-acylglycerophosphoethanolamine, n-C16:1) (EC 3.1.1.5), encoded by WP_000487654.1 or EC2866450_RS22680.
- 1-Acyl-sn-glycero-3-phosphoethanolamine (n-C18:0) + H2O => sn-Glycero-3-phosphoethanolamine + H+ + octadecanoate (n-C18:0) in the cytosol. Lysophospholipase L1 (2-acylglycerophosphoethanolamine, n-C18:0) (EC 3.1.1.5), encoded by EC2866450_RS22680 or WP_000487654.1.
- 1-Acyl-sn-glycero-3-phosphoethanolamine (n-C18:1) + H2O => sn-Glycero-3-phosphoethanolamine + H+ + octadecenoate (n-C18:1) in the cytosol. Lysophospholipase L1 (2-acylglycerophosphoethanolamine, n-C18:1) (EC 3.1.1.5), encoded by EC2866450_RS22680 or WP_000487654.1.
- 1-Acyl-sn-glycero-3-phosphoglycerol (n-C12:0) + H2O => laurate + Glycerophosphoglycerol + H+ in the cytosol. Lysophospholipase L1 (2-acylglycerophosphoglycerol, n-C12:0) (EC 3.1.1.5), encoded by EC2866450_RS22680 or WP_000487654.1.
- Glycerophosphoglycerol + H2O => Glycerol 3-phosphate + Glycerol + H+ in the cytosol. Glycerophosphodiester phosphodiesterase (Glycerophosphoglycerol) (EC 3.1.4.46), encoded by (EC2866450_RS20605 or WP_000073590.1) or EC2866450_RS13335.
- 1-Acyl-sn-glycero-3-phosphoglycerol (n-C14:0) + H2O => Glycerophosphoglycerol + H+ + tetradecanoate (n-C14:0) in the cytosol. Lysophospholipase L1 (2-acylglycerophosphoglycerol, n-C14:0) (EC 3.1.1.5), encoded by WP_000487654.1 or EC2866450_RS22680.
- 1-Acyl-sn-glycero-3-phosphoglycerol (n-C14:1) + H2O => Glycerophosphoglycerol + H+ + tetradecenoate (n-C14:1) in the cytosol. Lysophospholipase L1 (2-acylglycerophosphoglycerol, n-C14:1) (EC 3.1.1.5), encoded by EC2866450_RS22680 or WP_000487654.1.
- 1-Acyl-sn-glycero-3-phosphoglycerol (n-C16:0) + H2O => Glycerophosphoglycerol + H+ + Hexadecanoate (n-C16:0) in the cytosol. Lysophospholipase L1 (2-acylglycerophosphoglycerol, n-C16:0) (EC 3.1.1.5), encoded by EC2866450_RS22680 or WP_000487654.1.
- 1-Acyl-sn-glycero-3-phosphoglycerol (n-C16:1) + H2O => Glycerophosphoglycerol + H+ + Hexadecenoate (n-C16:1) in the cytosol. Lysophospholipase L1 (2-acylglycerophosphoglycerol, n-C16:1) (EC 3.1.1.5), encoded by WP_000487654.1 or EC2866450_RS22680.
- 1-Acyl-sn-glycero-3-phosphoglycerol (n-C18:0) + H2O => Glycerophosphoglycerol + H+ + octadecanoate (n-C18:0) in the cytosol. Lysophospholipase L1 (2-acylglycerophosphoglycerol, n-C18:0) (EC 3.1.1.5), encoded by WP_000487654.1 or EC2866450_RS22680.
- 1-Acyl-sn-glycero-3-phosphoglycerol (n-C18:1) + H2O => Glycerophosphoglycerol + H+ + octadecenoate (n-C18:1) in the cytosol. Lysophospholipase L1 (2-acylglycerophosphoglycerol, n-C18:1) (EC 3.1.1.5), encoded by EC2866450_RS22680 or WP_000487654.1.
- 2-dodecanoyl-sn-glycerol 3-phosphate + H2O => laurate + Glycerol 3-phosphate + 2 H+ in the cytosol. Lysophospholipase L2 (2-acylglycerophosphotidate, n-C12:0) (EC 3.1.1.5), encoded by EC2866450_RS22680 or WP_000487654.1.
- 2-tetradecanoyl-sn-glycerol 3-phosphate + H2O => Glycerol 3-phosphate + 2 H+ + tetradecanoate (n-C14:0) in the cytosol. Lysophospholipase L2 (2-acylglycerophosphotidate, n-C14:0) (EC 3.1.1.5), encoded by EC2866450_RS22680 or WP_000487654.1.
- 2-tetradec-7-enoyl-sn-glycerol 3-phosphate + H2O => Glycerol 3-phosphate + 2 H+ + tetradecenoate (n-C14:1) in the cytosol. Lysophospholipase L2 (2-acylglycerophosphotidate, n-C14:1) (EC 3.1.1.5), encoded by EC2866450_RS22680 or WP_000487654.1.
- 2-hexadecanoyl-sn-glycerol 3-phosphate + H2O => Glycerol 3-phosphate + 2 H+ + Hexadecanoate (n-C16:0) in the cytosol. Lysophospholipase L2 (2-acylglycerophosphotidate, n-C16:0) (EC 3.1.1.5), encoded by WP_000487654.1 or EC2866450_RS22680.
- 2-hexadec-9-enoyl-sn-glycerol 3-phosphate + H2O => Glycerol 3-phosphate + 2 H+ + Hexadecenoate (n-C16:1) in the cytosol. Lysophospholipase L2 (2-acylglycerophosphotidate, n-C16:1) (EC 3.1.1.5), encoded by WP_000487654.1 or EC2866450_RS22680.
- 2-octadecanoyl-sn-glycerol 3-phosphate + H2O => Glycerol 3-phosphate + 2 H+ + octadecanoate (n-C18:0) in the cytosol. Lysophospholipase L2 (2-acylglycerophosphotidate, n-C18:0) (EC 3.1.1.5), encoded by EC2866450_RS22680 or WP_000487654.1.
- 2-octadec-11-enoyl-sn-glycerol 3-phosphate + H2O => Glycerol 3-phosphate + 2 H+ + octadecenoate (n-C18:1) in the cytosol. Lysophospholipase L2 (2-acylglycerophosphotidate, n-C18:1) (EC 3.1.1.5), encoded by EC2866450_RS22680 or WP_000487654.1.
- 2-Acyl-sn-glycero-3-phosphoethanolamine (n-C12:0) + H2O => laurate + sn-Glycero-3-phosphoethanolamine + H+ in the cytosol. Lysophospholipase L2 (2-acylglycerophosphoethanolamine, n-C12:0) (EC 3.1.1.5), encoded by WP_000487654.1 or EC2866450_RS22680.
- 2-Acyl-sn-glycero-3-phosphoethanolamine (n-C14:0) + H2O => sn-Glycero-3-phosphoethanolamine + H+ + tetradecanoate (n-C14:0) in the cytosol. Lysophospholipase L2 (2-acylglycerophosphoethanolamine, n-C14:0) (EC 3.1.1.5), encoded by EC2866450_RS22680 or WP_000487654.1.
- 2-Acyl-sn-glycero-3-phosphoethanolamine (n-C14:1) + H2O => sn-Glycero-3-phosphoethanolamine + H+ + tetradecenoate (n-C14:1) in the cytosol. Lysophospholipase L2 (2-acylglycerophosphoethanolamine, n-C14:1) (EC 3.1.1.5), encoded by WP_000487654.1 or EC2866450_RS22680.
- 2-Acyl-sn-glycero-3-phosphoethanolamine (n-C16:0) + H2O => sn-Glycero-3-phosphoethanolamine + H+ + Hexadecanoate (n-C16:0) in the cytosol. Lysophospholipase L2 (2-acylglycerophosphoethanolamine, n-C16:0) (EC 3.1.1.5), encoded by EC2866450_RS22680 or WP_000487654.1.
- 2-Acyl-sn-glycero-3-phosphoethanolamine (n-C16:1) + H2O => sn-Glycero-3-phosphoethanolamine + H+ + Hexadecenoate (n-C16:1) in the cytosol. Lysophospholipase L2 (2-acylglycerophosphoethanolamine, n-C16:1) (EC 3.1.1.5), encoded by EC2866450_RS22680 or WP_000487654.1.
- 2-Acyl-sn-glycero-3-phosphoethanolamine (n-C18:0) + H2O => sn-Glycero-3-phosphoethanolamine + H+ + octadecanoate (n-C18:0) in the cytosol. Lysophospholipase L2 (2-acylglycerophosphoethanolamine, n-C18:0) (EC 3.1.1.5), encoded by EC2866450_RS22680 or WP_000487654.1.
- 2-Acyl-sn-glycero-3-phosphoethanolamine (n-C18:1) + H2O => sn-Glycero-3-phosphoethanolamine + H+ + octadecenoate (n-C18:1) in the cytosol. Lysophospholipase L2 (2-acylglycerophosphoethanolamine, n-C18:1) (EC 3.1.1.5), encoded by EC2866450_RS22680 or WP_000487654.1.
- 2-Acyl-sn-glycero-3-phosphoglycerol (n-C12:0) + H2O => laurate + Glycerophosphoglycerol + H+ in the cytosol. Lysophospholipase L2 (2-acylglycerophosphoglycerol, n-C12:0) (EC 3.1.1.5), encoded by WP_000487654.1 or EC2866450_RS22680.
- 2-Acyl-sn-glycero-3-phosphoglycerol (n-C14:0) + H2O => Glycerophosphoglycerol + H+ + tetradecanoate (n-C14:0) in the cytosol. Lysophospholipase L2 (2-acylglycerophosphoglycerol, n-C14:0) (EC 3.1.1.5), encoded by WP_000487654.1 or EC2866450_RS22680.
- 2-Acyl-sn-glycero-3-phosphoglycerol (n-C14:1) + H2O => Glycerophosphoglycerol + H+ + tetradecenoate (n-C14:1) in the cytosol. Lysophospholipase L2 (2-acylglycerophosphoglycerol, n-C14:1) (EC 3.1.1.5), encoded by EC2866450_RS22680 or WP_000487654.1.
- 2-Acyl-sn-glycero-3-phosphoglycerol (n-C16:0) + H2O => Glycerophosphoglycerol + H+ + Hexadecanoate (n-C16:0) in the cytosol. Lysophospholipase L2 (2-acylglycerophosphoglycerol, n-C16:0) (EC 3.1.1.5), encoded by EC2866450_RS22680 or WP_000487654.1.
- 2-Acyl-sn-glycero-3-phosphoglycerol (n-C16:1) + H2O => Glycerophosphoglycerol + H+ + Hexadecenoate (n-C16:1) in the cytosol. Lysophospholipase L2 (2-acylglycerophosphoglycerol, n-C16:1) (EC 3.1.1.5), encoded by WP_000487654.1 or EC2866450_RS22680.
- 2-Acyl-sn-glycero-3-phosphoglycerol (n-C18:0) + H2O => Glycerophosphoglycerol + H+ + octadecanoate (n-C18:0) in the cytosol. Lysophospholipase L2 (2-acylglycerophosphoglycerol, n-C18:0) (EC 3.1.1.5), encoded by EC2866450_RS22680 or WP_000487654.1.
- 2-Acyl-sn-glycero-3-phosphoglycerol (n-C18:1) + H2O => Glycerophosphoglycerol + H+ + octadecenoate (n-C18:1) in the cytosol. Lysophospholipase L2 (2-acylglycerophosphoglycerol, n-C18:1) (EC 3.1.1.5), encoded by EC2866450_RS22680 or WP_000487654.1.
- H2O + Serine phosphoethanolamine <=> O-phosphonatoethanaminium(1-) + H+ + L-serine in the cytosol. Serine-phosphoethanolamine ethanolaminephosphohydrolase, encoded by EC2866450_RS18415.
- CTP + O-phosphonatoethanaminium(1-) + H+ => CDP-ethanolamine(1-) + Diphosphate in the cytosol. Phosphoethanolamine Cytidyltransferase (EC 2.7.7.14), encoded by EC2866450_RS04210.
- 1-alkyl 2-acylglycerol + CDP-ethanolamine(1-) + H+ => 1-alkyl 2-acylglycerol 3-phosphoethanolamine + CMP + H2O in the cytosol. Alkyl Acylglycerol Phosphoethanolamine Transferase, encoded by EC2866450_RS01300 or WP_000964131.1.
- S-Adenosyl-L-methionine + O-phosphonatoethanaminium(1-) <=> N-methylethanolaminium phosphate(1-) + S-Adenosyl-L-homocysteine + H+ in the cytosol. S-Adenosyl-L-Methionine:Ethanolamine-Phosphate N-Methyltransferase (EC 2.1.1.103), encoded by WP_000139060.1.
- N-methylethanolaminium phosphate(1-) + CTP + H+ <=> CDP-N-methylethanolamine + Diphosphate in the cytosol. CTP:N-methylethanolamine-phosphate cytidylyltransferase, encoded by EC2866450_RS16135 or WP_000246138.1.